AGORA2 Streptococcus agalactiae GB00922: Lysine metabolism
Organism: Streptococcus agalactiae GB00922
6 reactions and 5 genes.

reaction | equation | compartment | EC | gene rule | PMID
Lysine biosynthesis AAA pathway 2/AcetylCoA to Lysine | N2-Acetyl-L-aminoadipyl-delta-phosphate + NADPH -> N2-Acetyl-L-aminoadipate semialdehyde + NADP+ + phosphate | cytosol | - | WP_000542446.1 or SAG0359_RS115650 | -
N2-(D-1-carboxylethyl)-L-lysine:NADP+ oxidoreductase (L-lysine-forming) | H2O + Lysopine + NADP+ <-> H+ + L-lysine + NADPH + Pyruvate | cytosol | - | proC [WP_001867096.1] or SAG0359_RS119510 | -
lysine decarboxylase | H+ + L-lysine -> 1,5-Diaminopentane + CO2 | cytosol | 4.1.1.18 | WP_000590468.1 | -
dihydrodipicolinate synthase | L-Aspartate 4-semialdehyde + Pyruvate -> 2,3-Dihydrodipicolinate + 2 H2O + H+ | cytosol | 4.3.3.7 | - | -
dihydrodipicolinate reductase (NADPH) | 2,3-Dihydrodipicolinate + H+ + NADPH -> NADP+ + 2,3,4,5-Tetrahydrodipicolinate | cytosol | 1.3.1.26 | - | -
2,3,4,5-Tetrahydrodipicolinate conversion to L-2-Amino-6-oxopimelate (spontaneous) | H2O + H+ + 2,3,4,5-Tetrahydrodipicolinate -> L-2-Amino-6-oxopimelate | cytosol | - | - | -